Path2Models BMID000000141206: Tyrosine metabolism
Organism: Bacillus subtilis subsp. spizizenii (strain ATCC 23059 / NRRL B-14472 / W23)
15 reactions and 7 genes.
The model assigns no subsystems; reactions are grouped by the KEGG pathway of their KEGG reaction, so a group may be only a fragment of its pathway. Arrows are two-way because the pipeline did not curate directions.

- 2 H(+) + succinate(2-) + NADPH <=> 4-oxobutanoate + H2O + NADP(+) in the intracellular. Succinate-semialdehyde:NADP+ oxidoreductase (EC 1.2.1.16, 1.2.1.79), encoded by BSUW23_02020.
- 2 H(+) + NADH(2-) + succinate(2-) <=> 4-oxobutanoate + H2O + NAD(+) in the intracellular. Succinate-semialdehyde:NAD+ oxidoreductase (EC 1.2.1.16, 1.2.1.24), encoded by BSUW23_02020.
- 3,4-dihydroxyphenylethyleneglycol + NAD(+) <=> H(+) + NADH(2-) + 3,4-dihydroxymandelaldehyde in the intracellular. 3,4-dihydroxyphenylethyleneglycol:NAD+ oxidoreductase (EC 1.1.1.1), encoded by BSUW23_12995.
- H(+) + H2O + dioxygen + noradrenaline <=> H(+) + NH4(+) + 3,4-dihydroxymandelaldehyde + hydrogen peroxide in the intracellular. 4-[(1R)-2-Amino-1-hydroxyethyl]-1,2-benzenediol:oxygen oxidoreductase(deaminating)(flavin-containing) (EC 1.4.3.4), encoded by BSUW23_10185.
- H2O + R-adrenaline + dioxygen <=> 3,4-dihydroxymandelaldehyde + hydrogen peroxide + methylammonium in the intracellular. 4-[(1R)-1-Hydroxy-2-(methylamino)ethyl]-1,2-benzenediol:oxygen oxidoreductase(deaminating)(flavin-containing) (EC 1.4.3.4), encoded by BSUW23_10185.
- H(+) + H2O + dioxygen + Metanephrine <=> H(+) + 3-methoxy-4-hydroxyphenylglycolaldehyde + hydrogen peroxide + methylammonium in the intracellular. L-Metanephrine:oxygen oxidoreductase (deaminating) (flavin-containing) (EC 1.4.3.4), encoded by BSUW23_10185.
- H2O + dioxygen + L-Normetanephrine <=> NH4(+) + 3-methoxy-4-hydroxyphenylglycolaldehyde + hydrogen peroxide in the intracellular. L-Normetanephrine:oxygen oxidoreductase (deaminating) (copper-containing) (EC 1.4.3.4), encoded by BSUW23_10185.
- H2O + dopamine + dioxygen <=> 3,4-dihydroxyphenylacetaldehyde + NH4(+) + hydrogen peroxide in the intracellular. 4-(2-Aminoethyl)-1,2-benzenediol:oxygen oxidoreductase(deaminating)(flavin-containing) (EC 1.4.3.21, 1.4.3.4, 1.4.3.6, 1.4.9.2), encoded by BSUW23_10185.
- H2O + 3-methoxytyramine + dioxygen <=> NH4(+) + hydrogen peroxide + (4-hydroxy-3-methoxyphenyl)acetaldehyde in the intracellular. 3-Methoxytyramine:oxygen oxidoreductase (deaminating) (copper-containing) (EC 1.4.3.4), encoded by BSUW23_10185.
- H2O + dioxygen + tyramine <=> NH4(+) + hydrogen peroxide + (4-hydroxyphenyl)acetaldehyde in the intracellular. Tyramine:oxygen oxidoreductase(deaminating)(flavin-containing) (EC 1.4.3.21, 1.4.3.22, 1.4.3.4, 1.4.3.6, 1.4.9.2), encoded by BSUW23_10185.
- H(+) + H2O + dioxygen + L-tyrosine zwitterion <=> H(+) + NH4(+) + 3-(4-hydroxyphenyl)pyruvate + hydrogen peroxide in the intracellular. L-Tyrosine:oxygen oxidoreductase (deaminating) (EC 1.4.3.2), encoded by BSUW23_04840 or BSUW23_10970 or BSUW23_11095.
- 2-oxoglutarate + L-tyrosine zwitterion <=> 3-(4-hydroxyphenyl)pyruvate + L-glutamate in the intracellular. L-tyrosine:2-oxoglutarate aminotransferase (EC 2.6.1.1, 2.6.1.5, 2.6.1.57, 2.6.1.9), encoded by BSUW23_04840 or BSUW23_10970 or BSUW23_11095.
- pyruvate + L-tyrosine zwitterion <=> 3-(4-hydroxyphenyl)pyruvate + L-alanine zwitterion in the intracellular. L-tyrosine:pyruvate aminotransferase (EC 2.6.1.58), encoded by BSUW23_04840 or BSUW23_10970 or BSUW23_11095.
- H2O + (3,4-dihydroxyphenyl)acetate + NAD(+) <=> H(+) + NADH(2-) + dioxygen + 4-hydroxyphenylacetate in the intracellular. 4-hydroxyphenylacetate,NADH:oxygen oxidoreductase (3-hydroxylating) (EC 1.14.14.9), encoded by BSUW23_09940.
- H2O + (3,4-dihydroxyphenyl)acetate + NAD(+) <=> H(+) + NADH(2-) + 3-hydroxyphenylacetate + dioxygen in the intracellular. 3-Hydroxyphenylacetate,NADH:oxygen oxidoreductase (3-hydroxylating) (EC 1.14.14.9), encoded by BSUW23_09940.

Genes: BSUW23_02020, BSUW23_10185, BSUW23_12995, BSUW23_09940, BSUW23_04840, BSUW23_10970, BSUW23_11095